One subsystem of Path2Models BMID000000141108, a genome-scale metabolic model of Aspergillus oryzae (strain ATCC 42149 / RIB 40): 14 reactions and 8 genes.
The model assigns no subsystems; reactions are grouped by the KEGG pathway of their KEGG reaction, so a group may be only a fragment of its pathway. Arrows are two-way because the pipeline did not curate directions.

reaction | equation | compartment | EC | gene rule | PMID
Pyridoxamine-5'-phosphate:oxygen oxidoreductase (deaminating) | H2O + pyridoxamine 5'-phosphate(1-) + dioxygen <=> NH4(+) + pyridoxal 5'-phosphate + hydrogen peroxide | intracellular | 1.4.3.5 | AOR_1_772024 | -
Pyridoxamine:oxygen oxidoreductase (deaminating) | H2O + dioxygen + pyridoxaminium(1+) <=> NH4(+) + hydrogen peroxide + pyridoxal | intracellular | 1.4.3.5 | AOR_1_772024 | -
ATP:pyridoxal 5'-phosphotransferase | H(+) + pyridoxal 5'-phosphate + ADP <=> ATP + pyridoxal | intracellular | 2.7.1.35 | AOR_1_1360174 | -
Pyridoxine:NADP+ 4-oxidoreductase | H(+) + pyridoxal + NADPH <=> pyridoxine + NADP(+) | intracellular | 1.1.1.65 | AOR_1_2512174 or AOR_1_668074 or AOR_1_772024 | -
ATP:pyridoxine 5'-phosphotransferase | H(+) + pyridoxine 5'-phosphate(2-) + ADP <=> ATP + pyridoxine | intracellular | 2.7.1.-, 2.7.1.35 | AOR_1_1360174 | -
Pyridoxine:oxygen oxidoreductase (deaminating) | dioxygen + pyridoxine <=> hydrogen peroxide + pyridoxal | intracellular | 1.1.3.12, 1.4.3.5 | AOR_1_772024 or AOR_1_2512174 or AOR_1_668074 | -
pyridoxal-5'-phosphate phosphohydrolase | pyridoxal + phosphate <=> pyridoxal 5'-phosphate + H2O | intracellular | 3.1.3.74 | AOR_1_1360174 | -
Pyridoxal 5-phosphate synthase | H(+) + pyridoxal 5'-phosphate + 3 H2O + L-glutamate + phosphate <=> D-ribulose 5-phosphate(2-) + L-glutamine zwitterion + D-glyceraldehyde 3-phosphate | intracellular | 4.3.3.6 | AOR_1_1878054 or AOR_1_1276114 | -
Pyridoxine 5-phosphate:oxygen oxidoreductase | dioxygen + pyridoxine 5'-phosphate(2-) <=> pyridoxal 5'-phosphate + hydrogen peroxide | intracellular | 1.4.3.5 | AOR_1_772024 | -
pyridoxine-5'-phosphate phosphohydrolase | H2O + pyridoxine 5'-phosphate(2-) <=> pyridoxine + phosphate | intracellular | 3.1.3.74 | AOR_1_1360174 | -
ATP:pyridoxal 5'-phosphotransferase | H(+) + pyridoxamine 5'-phosphate(1-) + ADP <=> ATP + pyridoxaminium(1+) | intracellular | 2.7.1.35 | AOR_1_1360174 | -
pyridoxamine-5'-phosphate phosphohydrolase | H2O + pyridoxamine 5'-phosphate(1-) <=> pyridoxaminium(1+) + phosphate | intracellular | 3.1.3.74 | AOR_1_1360174 | -
O-Phospho-4-hydroxy-L-threonine phospho-lyase (adding water) | H2O + 4-(phosphonooxy)-L-threonine <=> 4-hydroxy-L-threonine + phosphate | intracellular | 4.2.3.1 | AOR_1_364074 | -
O-Phospho-4-hydroxy-L-threonine:2-oxoglutarate aminotransferase | 2-oxoglutarate + 4-(phosphonooxy)-L-threonine <=> (R)-3-hydroxy-2-oxo-4-(phosphonatoooxy)butanoate + L-glutamate | intracellular | 2.6.1.52 | AOR_1_172144 | -

Subsystem: Vitamin B6 metabolism